# Metabolic pathways - Clostridium beijerinckii NCIMB 14988 (part 2 of 7)
KEGG pathway cbei01100
Organism: Clostridium beijerinckii NCIMB 14988 (Prokaryotes > Bacteria > Clostridia > Clostridium)
Derived from the reference map by orthology, which does not show that the pathway is active here.

[Deoxyribonucleotide biosynthesis, ADP/GDP/CDP/UDP => dATP/dGTP/dCTP/dUTP (module M00053, complete in this genome)]
5) New starting compound: CDP <=> dCDP. dCDP + Thioredoxin disulfide + H2O <=> Thioredoxin + CDP (R02024, EC 1.17.4.1). Catalysed by ribonucleoside-diphosphate reductase alpha chain: LF65_00232; ribonucleoside-diphosphate reductase beta chain: LF65_00233.
6) dCDP <=> dCTP. ATP + dCDP <=> ADP + dCTP (R02326, EC 2.7.4.6). Catalysed by nucleoside-diphosphate kinase: LF65_04751.
7) New starting compound: UDP <=> dUDP. dUDP + Thioredoxin disulfide + H2O <=> Thioredoxin + UDP (R02018, EC 1.17.4.1). Catalysed by ribonucleoside-diphosphate reductase alpha chain: LF65_00232; ribonucleoside-diphosphate reductase beta chain: LF65_00233.
8) dUDP <=> dUTP. ATP + dUDP <=> ADP + dUTP (R02331, EC 2.7.4.6). Catalysed by nucleoside-diphosphate kinase: LF65_04751.

[PreQ1 biosynthesis, GTP => 7-Aminomethyl-7-deazaguanine (module M00988, complete in this genome)]
1) GTP <=> Formamidopyrimidine nucleoside triphosphate. GTP + H2O <=> Formamidopyrimidine nucleoside triphosphate (R00428, EC 3.5.4.16). Catalysed by GTP cyclohydrolase IA: LF65_02983.
2) Formamidopyrimidine nucleoside triphosphate <=> 2,5-Diaminopyrimidine nucleoside triphosphate. Formamidopyrimidine nucleoside triphosphate + H2O <=> 2,5-Diaminopyrimidine nucleoside triphosphate + Formate (R05046, EC 3.5.4.16). Catalysed by GTP cyclohydrolase IA: LF65_02983.
3) 2,5-Diaminopyrimidine nucleoside triphosphate <=> 2,5-Diamino-6-(5'-triphosphoryl-3',4'-trihydroxy-2'-oxopentyl)-amino-4-oxopyrimidine (R05048, EC 3.5.4.16). Catalysed by GTP cyclohydrolase IA: LF65_02983.
4) 2,5-Diamino-6-(5'-triphosphoryl-3',4'-trihydroxy-2'-oxopentyl)-amino-4-oxopyrimidine <=> 7,8-Dihydroneopterin 3'-triphosphate. 7,8-Dihydroneopterin 3'-triphosphate + H2O <=> 2,5-Diamino-6-(5'-triphosphoryl-3',4'-trihydroxy-2'-oxopentyl)-amino-4-oxopyrimidine (R04639, EC 3.5.4.16). Catalysed by GTP cyclohydrolase IA: LF65_02983.
5) 7,8-Dihydroneopterin 3'-triphosphate <=> 6-Carboxy-5,6,7,8-tetrahydropterin. 7,8-Dihydroneopterin 3'-triphosphate + H2O <=> 6-Carboxy-5,6,7,8-tetrahydropterin + Acetaldehyde + Triphosphate (R09959, EC 4.1.2.50). Catalysed by 6-pyruvoyltetrahydropterin/6-carboxytetrahydropterin synthase: LF65_02985.
6) 6-Carboxy-5,6,7,8-tetrahydropterin <=> 7-Carboxy-7-carbaguanine. 6-Carboxy-5,6,7,8-tetrahydropterin <=> 7-Carboxy-7-carbaguanine + Ammonia (R10002, EC 4.3.99.3). Catalysed by 7-carboxy-7-deazaguanine synthase: LF65_02984.
7) 7-Carboxy-7-carbaguanine <=> 7-Cyano-7-carbaguanine. 2 ATP + Ammonia + 7-Carboxy-7-carbaguanine <=> 2 AMP + 2 Diphosphate + 7-Cyano-7-carbaguanine (R09978, EC 6.3.4.20). Catalysed by 7-cyano-7-deazaguanine synthase: LF65_02982.
8) 7-Cyano-7-carbaguanine <=> 7-Aminomethyl-7-carbaguanine. 7-Aminomethyl-7-carbaguanine + 2 NADP+ <=> 7-Cyano-7-carbaguanine + 2 NADPH + 2 H+ (R07605, EC 1.7.1.13). Catalysed by 7-cyano-7-deazaguanine reductase: LF65_02981.

[UDP-MurNAc biosynthesis, Fru-6P => UDP-MurNAc (module M00995, complete in this genome)]
1) D-Fructose 6-phosphate <=> D-Glucosamine 6-phosphate. L-Glutamine + D-Fructose 6-phosphate <=> L-Glutamate + D-Glucosamine 6-phosphate (R00768, EC 2.6.1.16). Catalysed by glutamine---fructose-6-phosphate transaminase (isomerizing): LF65_00287.
2) D-Glucosamine 6-phosphate <=> alpha-D-Glucosamine 1-phosphate. alpha-D-Glucosamine 1-phosphate <=> D-Glucosamine 6-phosphate (R02060, EC 5.4.2.10). Catalysed by phosphoglucosamine mutase: LF65_00248.
3) alpha-D-Glucosamine 1-phosphate <=> N-Acetyl-alpha-D-glucosamine 1-phosphate. Acetyl-CoA + alpha-D-Glucosamine 1-phosphate <=> CoA + N-Acetyl-alpha-D-glucosamine 1-phosphate (R05332, EC 2.3.1.157). Catalysed by bifunctional UDP-N-acetylglucosamine pyrophosphorylase / glucosamine-1-phosphate N-acetyltransferase: glmU (LF65_00103).
4) N-Acetyl-alpha-D-glucosamine 1-phosphate <=> UDP-N-acetyl-alpha-D-glucosamine. UTP + N-Acetyl-alpha-D-glucosamine 1-phosphate <=> Diphosphate + UDP-N-acetyl-alpha-D-glucosamine (R00416, EC 2.7.7.23). Catalysed by bifunctional UDP-N-acetylglucosamine pyrophosphorylase / glucosamine-1-phosphate N-acetyltransferase: glmU.
5) UDP-N-acetyl-alpha-D-glucosamine <=> UDP-N-acetyl-3-(1-carboxyvinyl)-D-glucosamine. Phosphoenolpyruvate + UDP-N-acetyl-alpha-D-glucosamine <=> UDP-N-acetyl-3-(1-carboxyvinyl)-D-glucosamine + Orthophosphate (R00660, EC 2.5.1.7). Catalysed by UDP-N-acetylglucosamine 1-carboxyvinyltransferase: LF65_00480, LF65_05739.
6) UDP-N-acetyl-3-(1-carboxyvinyl)-D-glucosamine <=> UDP-N-acetylmuramate. UDP-N-acetylmuramate + NAD+ <=> UDP-N-acetyl-3-(1-carboxyvinyl)-D-glucosamine + NADH + H+ (R03191, EC 1.3.1.98). Catalysed by UDP-N-acetylmuramate dehydrogenase: murB (LF65_05462). Alternatively: UDP-N-acetylmuramate + NADP+ <=> UDP-N-acetyl-3-(1-carboxyvinyl)-D-glucosamine + NADPH + H+ (R03192, EC 1.3.1.98). Catalysed by UDP-N-acetylmuramate dehydrogenase: murB.

[Tryptophan biosynthesis, chorismate => tryptophan (module M00023, complete in this genome)]
1) Chorismate <=> Anthranilate. Chorismate + Ammonia <=> Anthranilate + Pyruvate + H2O (R00985, EC 4.1.3.27). Catalysed by anthranilate synthase component I: LF65_01890, LF65_04232; anthranilate synthase component II: LF65_01891, LF65_04231. Alternatively: Chorismate + L-Glutamine <=> Anthranilate + Pyruvate + L-Glutamate (R00986, EC 4.1.3.27). Catalysed by anthranilate synthase component I: LF65_01890, LF65_04232; anthranilate synthase component II: LF65_01891, LF65_04231.
2) Anthranilate <=> N-(5-Phospho-D-ribosyl)anthranilate. N-(5-Phospho-D-ribosyl)anthranilate + Diphosphate <=> Anthranilate + 5-Phospho-alpha-D-ribose 1-diphosphate (R01073, EC 2.4.2.18). Catalysed by anthranilate phosphoribosyltransferase: trpD (LF65_01892).
3) N-(5-Phospho-D-ribosyl)anthranilate <=> 1-(2-Carboxyphenylamino)-1-deoxy-D-ribulose 5-phosphate (R03509, EC 5.3.1.24). Catalysed by phosphoribosylanthranilate isomerase: LF65_01894.
4) 1-(2-Carboxyphenylamino)-1-deoxy-D-ribulose 5-phosphate <=> Indoleglycerol phosphate. 1-(2-Carboxyphenylamino)-1-deoxy-D-ribulose 5-phosphate <=> Indoleglycerol phosphate + CO2 + H2O (R03508, EC 4.1.1.48). Catalysed by indole-3-glycerol phosphate synthase: LF65_01893.
5) Indoleglycerol phosphate <=> L-Tryptophan. L-Serine + Indoleglycerol phosphate <=> L-Tryptophan + D-Glyceraldehyde 3-phosphate + H2O (R02722, EC 4.2.1.20). Catalysed by tryptophan synthase alpha chain: LF65_01896; tryptophan synthase beta chain: LF65_01895.

[De novo pyrimidine biosynthesis, glutamine (+ PRPP) => UMP (module M00051, complete in this genome)]
1) L-Glutamine <=> Carbamoyl phosphate. 2 ATP + L-Glutamine + HCO3- + H2O <=> 2 ADP + Orthophosphate + L-Glutamate + Carbamoyl phosphate (R00575, EC 6.3.5.5). Catalysed by carbamoyl-phosphate synthase large subunit: LF65_00029; carbamoyl-phosphate synthase small subunit: LF65_00028.
2) Carbamoyl phosphate <=> N-Carbamoyl-L-aspartate. Carbamoyl phosphate + L-Aspartate <=> Orthophosphate + N-Carbamoyl-L-aspartate (R01397, EC 2.1.3.2). Catalysed by aspartate carbamoyltransferase catalytic subunit: LF65_01052; aspartate carbamoyltransferase regulatory subunit: LF65_01053.
3) N-Carbamoyl-L-aspartate <=> (S)-Dihydroorotate. (S)-Dihydroorotate + H2O <=> N-Carbamoyl-L-aspartate (R01993, EC 3.5.2.3). Catalysed by dihydroorotase: LF65_01054.
4) (S)-Dihydroorotate <=> Orotate. (S)-Dihydroorotate + NAD+ <=> Orotate + H+ + NADH (R01869, EC 1.3.1.14). Catalysed by dihydroorotate dehydrogenase electron transfer subunit: LF65_01056; dihydroorotate dehydrogenase (NAD+) catalytic subunit: LF65_01057.
5) Orotate + 5-Phospho-alpha-D-ribose 1-diphosphate <=> Orotidine 5'-phosphate. Orotidine 5'-phosphate + Diphosphate <=> Orotate + 5-Phospho-alpha-D-ribose 1-diphosphate (R01870, EC 2.4.2.10). Catalysed by orotate phosphoribosyltransferase: LF65_01058.
6) Orotidine 5'-phosphate <=> UMP. Orotidine 5'-phosphate <=> UMP + CO2 (R00965, EC 4.1.1.23). Catalysed by orotidine-5'-phosphate decarboxylase: LF65_01055.

[Pyrimidine deoxyribonucleotide biosynthesis, UDP => dTTP (module M00938, complete in this genome)]
1) UDP <=> dUDP. Reaction R02018 (LF65_00232, LF65_00233), as in step 7 of module M00053.
2) dUDP <=> dUTP. Reaction R02331 (LF65_04751), as in step 8 of module M00053.
3) dUTP <=> dUMP. dUTP + H2O <=> dUMP + Diphosphate (R02100, EC 3.6.1.23). Catalysed by dUTP diphosphatase: LF65_00731.
4) dUMP <=> dTMP. dUMP + 5,10-Methylenetetrahydrofolate <=> Dihydrofolate + dTMP (R02101, EC 2.1.1.45). Catalysed by thymidylate synthase: LF65_05567.
5) dTMP <=> dTDP. ATP + dTMP <=> ADP + dTDP (R02094, EC 2.7.4.9). Catalysed by dTMP kinase: LF65_00147.
6) dTDP <=> dTTP. ATP + dTDP <=> ADP + dTTP (R02093, EC 2.7.4.6). Catalysed by nucleoside-diphosphate kinase: LF65_04751.

[Ornithine biosynthesis, glutamate => ornithine (module M00028, complete in this genome)]
1) L-Glutamate <=> N-Acetyl-L-glutamate. Acetyl-CoA + L-Glutamate <=> CoA + N-Acetyl-L-glutamate (R00259, EC 2.3.1.1). Catalysed by glutamate N-acetyltransferase / amino-acid N-acetyltransferase: LF65_05046; N-acetylglutamate synthase: LF65_02537.
2) N-Acetyl-L-glutamate <=> N-Acetyl-L-glutamate 5-phosphate. ATP + N-Acetyl-L-glutamate <=> ADP + N-Acetyl-L-glutamate 5-phosphate (R02649, EC 2.7.2.8). Catalysed by acetylglutamate kinase: LF65_05047.
3) N-Acetyl-L-glutamate 5-phosphate <=> N-Acetyl-L-glutamate 5-semialdehyde. N-Acetyl-L-glutamate 5-semialdehyde + Orthophosphate + NADP+ <=> N-Acetyl-L-glutamate 5-phosphate + NADPH + H+ (R03443, EC 1.2.1.38). Catalysed by N-acetyl-gamma-glutamyl-phosphate reductase: argC (LF65_05045).
4) N-Acetyl-L-glutamate 5-semialdehyde <=> N-Acetylornithine. N-Acetylornithine + 2-Oxoglutarate <=> N-Acetyl-L-glutamate 5-semialdehyde + L-Glutamate (R02283, EC 2.6.1.11). Catalysed by acetylornithine/N-succinyldiaminopimelate aminotransferase: LF65_05048.
5) N-Acetylornithine <=> L-Ornithine. N-Acetylornithine + L-Glutamate <=> L-Ornithine + N-Acetyl-L-glutamate (R02282, EC 2.3.1.35). Catalysed by glutamate N-acetyltransferase / amino-acid N-acetyltransferase: LF65_05046.

[Guanine ribonucleotide biosynthesis, IMP => GDP,GTP (module M00050, complete in this genome)]
1) IMP <=> Xanthosine 5'-phosphate. IMP + NAD+ + H2O <=> Xanthosine 5'-phosphate + NADH + H+ (R01130, EC 1.1.1.205). Catalysed by IMP dehydrogenase: LF65_00366, LF65_02426.
2) Xanthosine 5'-phosphate <=> GMP. ATP + Xanthosine 5'-phosphate + Ammonia <=> AMP + Diphosphate + GMP (R01230, EC 6.3.5.2). Catalysed by GMP synthase (glutamine-hydrolysing): LF65_00367. Alternatively: ATP + Xanthosine 5'-phosphate + L-Glutamine + H2O <=> AMP + Diphosphate + GMP + L-Glutamate (R01231, EC 6.3.5.2). Catalysed by GMP synthase (glutamine-hydrolysing): LF65_00367.
3) GMP <=> GDP. ATP + GMP <=> ADP + GDP (R00332, EC 2.7.4.8). Catalysed by guanylate kinase: LF65_01264.
4) GDP <=> GTP. ATP + GDP <=> ADP + GTP (R00330, EC 2.7.4.6). Catalysed by nucleoside-diphosphate kinase: LF65_04751.

[Pyrimidine ribonucleotide biosynthesis, UMP => UDP/UTP,CDP/CTP (module M00052, complete in this genome)]
1) UMP <=> UDP. ATP + UMP <=> ADP + UDP (R00158, EC 2.7.4.22). Catalysed by uridylate kinase: pyrH (LF65_01316).
2) UDP <=> UTP. ATP + UDP <=> ADP + UTP (R00156, EC 2.7.4.6). Catalysed by nucleoside-diphosphate kinase: LF65_04751.
3) UTP <=> CTP. ATP + UTP + Ammonia <=> ADP + Orthophosphate + CTP (R00571, EC 6.3.4.2). Catalysed by CTP synthase: LF65_00456. Alternatively: ATP + UTP + L-Glutamine + H2O <=> ADP + Orthophosphate + CTP + L-Glutamate (R00573, EC 6.3.4.2). Catalysed by CTP synthase: LF65_00456.
4) CTP <=> CDP. ATP + CDP <=> ADP + CTP (R00570, EC 2.7.4.6). Catalysed by nucleoside-diphosphate kinase: LF65_04751.

[Glucuronate degradation, glucuronate => pyruvate + glyceraldehyde-3P (module M00061, complete in this genome)]
1) D-Glucuronate <=> D-Fructuronate (R01482, EC 5.3.1.12). Catalysed by glucuronate isomerase: LF65_01681, LF65_01992, LF65_04592, LF65_05194.
2) D-Fructuronate <=> D-Mannonate. D-Mannonate + NAD+ <=> D-Fructuronate + NADH + H+ (R02454, EC 1.1.1.57). Catalysed by fructuronate reductase: LF65_00639, LF65_04593, LF65_05195.
3) D-Mannonate <=> 2-Dehydro-3-deoxy-D-gluconate. D-Mannonate <=> 2-Dehydro-3-deoxy-D-gluconate + H2O (R05606, EC 4.2.1.8). Catalysed by mannonate dehydratase: LF65_00638, LF65_01678, LF65_02489, LF65_04594, LF65_05196; mannonate dehydratase: LF65_05386.
4) 2-Dehydro-3-deoxy-D-gluconate <=> 2-Dehydro-3-deoxy-6-phospho-D-gluconate. ATP + 2-Dehydro-3-deoxy-D-gluconate <=> ADP + 2-Dehydro-3-deoxy-6-phospho-D-gluconate (R01541, EC 2.7.1.45). Catalysed by 2-dehydro-3-deoxygluconokinase: LF65_00528, LF65_01997, LF65_06890.
5) 2-Dehydro-3-deoxy-6-phospho-D-gluconate <=> Pyruvate + D-Glyceraldehyde 3-phosphate. 2-Dehydro-3-deoxy-6-phospho-D-gluconate <=> D-Glyceraldehyde 3-phosphate + Pyruvate (R05605, EC 4.1.2.14). Catalysed by 2-dehydro-3-deoxyphosphogluconate aldolase / (4S)-4-hydroxy-2-oxoglutarate aldolase: LF65_00529, LF65_01996, LF65_02490, LF65_03599, LF65_03623.

[NAD biosynthesis, aspartate => quinolinate => NAD (module M00115, complete in this genome)]
1) L-Aspartate <=> Iminoaspartate. L-Aspartate + Oxygen <=> Iminoaspartate + Hydrogen peroxide (R00481, EC 1.4.3.16). Catalysed by L-aspartate oxidase: LF65_00874.
2) Iminoaspartate <=> Quinolinate. Quinolinate + 2 H2O + Orthophosphate <=> Iminoaspartate + Glycerone phosphate (R04292, EC 2.5.1.72). Catalysed by quinolinate synthase: LF65_00873.
3) Quinolinate <=> Nicotinate D-ribonucleotide. Nicotinate D-ribonucleotide + Diphosphate + CO2 <=> Quinolinate + 5-Phospho-alpha-D-ribose 1-diphosphate (R03348, EC 2.4.2.19). Catalysed by nicotinate-nucleotide pyrophosphorylase (carboxylating): LF65_00875.
4) Nicotinate D-ribonucleotide <=> Deamino-NAD+. ATP + Nicotinate D-ribonucleotide <=> Diphosphate + Deamino-NAD+ (R03005, EC 2.7.7.18). Catalysed by nicotinate-nucleotide adenylyltransferase: LF65_00584.
5) Deamino-NAD+ <=> NAD+. ATP + Deamino-NAD+ + L-Glutamine + H2O <=> AMP + Diphosphate + NAD+ + L-Glutamate (R00257, EC 6.3.5.1). Catalysed by NAD+ synthase (glutamine-hydrolysing): LF65_01097.

[Pantothenate biosynthesis, valine/L-aspartate => pantothenate (module M00119, complete in this genome)]
1) L-Valine <=> 3-Methyl-2-oxobutanoic acid. Reaction R01214 (LF65_01096, LF65_04837), as in step 5 of module M00019.
2) 3-Methyl-2-oxobutanoic acid <=> 2-Dehydropantoate. 5,10-Methylenetetrahydrofolate + 3-Methyl-2-oxobutanoic acid + H2O <=> Tetrahydrofolate + 2-Dehydropantoate (R01226, EC 2.1.2.11). Catalysed by 3-methyl-2-oxobutanoate hydroxymethyltransferase: LF65_02897.
3) 2-Dehydropantoate <=> (R)-Pantoate. (R)-Pantoate + NADP+ <=> 2-Dehydropantoate + NADPH + H+ (R02472, EC 1.1.1.169). Catalysed by 2-dehydropantoate 2-reductase: LF65_01360, LF65_02126, LF65_02620, LF65_04052.
4) New starting compound: L-Aspartate <=> beta-Alanine. L-Aspartate <=> beta-Alanine + CO2 (R00489, EC 4.1.1.11). Catalysed by aspartate 1-decarboxylase: LF65_02899.
5) (R)-Pantoate + beta-Alanine <=> Pantothenate. ATP + (R)-Pantoate + beta-Alanine <=> AMP + Diphosphate + Pantothenate (R02473, EC 6.3.2.1). Catalysed by pantoate--beta-alanine ligase: LF65_02898.

[Pentose phosphate pathway, non-oxidative phase, fructose-6P => ribose-5P (module M00007, complete in this genome)]
1) D-Fructose 6-phosphate + D-Glyceraldehyde 3-phosphate <=> D-Erythrose 4-phosphate + D-Xylulose 5-phosphate (R01067, EC 2.2.1.1). Catalysed by transketolase: LF65_00263, LF65_00264, LF65_00607, LF65_00608, LF65_03595, LF65_03961, LF65_05124, LF65_05474, LF65_05475, LF65_05522, LF65_05523, LF65_06305, LF65_06830, LF65_06870.
2) D-Erythrose 4-phosphate + D-Fructose 6-phosphate <=> Sedoheptulose 7-phosphate + D-Glyceraldehyde 3-phosphate. Sedoheptulose 7-phosphate + D-Glyceraldehyde 3-phosphate <=> D-Erythrose 4-phosphate + D-Fructose 6-phosphate (R08575, EC 2.2.1.2). Catalysed by transaldolase: LF65_02733, LF65_03147, LF65_03596, LF65_03962, LF65_04989, LF65_05125, LF65_06875.
3) Sedoheptulose 7-phosphate + D-Glyceraldehyde 3-phosphate <=> D-Ribose 5-phosphate + D-Xylulose 5-phosphate (R01641, EC 2.2.1.1). Catalysed by transketolase: LF65_00263, LF65_00264, LF65_00607, LF65_00608, LF65_03595, LF65_03961, LF65_05124, LF65_05474, LF65_05475, LF65_05522, LF65_05523, LF65_06305, LF65_06830, LF65_06870.
4) D-Xylulose 5-phosphate <=> D-Ribulose 5-phosphate. D-Ribulose 5-phosphate <=> D-Xylulose 5-phosphate (R01529, EC 5.1.3.1). Catalysed by ribulose-phosphate 3-epimerase: LF65_00265, LF65_00609, LF65_01278.
5) D-Ribulose 5-phosphate <=> D-Ribose 5-phosphate. D-Ribose 5-phosphate <=> D-Ribulose 5-phosphate (R01056, EC 5.3.1.6). Catalysed by ribose 5-phosphate isomerase A: LF65_00837, LF65_03165; ribose 5-phosphate isomerase B: LF65_00266, LF65_00465, LF65_00610.

[Coenzyme A biosynthesis, pantothenate => CoA (module M00120, complete in this genome)]
1) Pantothenate <=> D-4'-Phosphopantothenate. ATP + Pantothenate <=> ADP + D-4'-Phosphopantothenate (R03018, EC 2.7.1.33). Catalysed by type III pantothenate kinase: LF65_00129.
2) D-4'-Phosphopantothenate <=> (R)-4'-Phosphopantothenoyl-L-cysteine. CTP + D-4'-Phosphopantothenate + L-Cysteine <=> CMP + Diphosphate + (R)-4'-Phosphopantothenoyl-L-cysteine (R04231, EC 6.3.2.5). Catalysed by phosphopantothenoylcysteine decarboxylase / phosphopantothenate---cysteine ligase: LF65_01266.
3) (R)-4'-Phosphopantothenoyl-L-cysteine <=> Pantetheine 4'-phosphate. (R)-4'-Phosphopantothenoyl-L-cysteine <=> Pantetheine 4'-phosphate + CO2 (R03269, EC 4.1.1.36). Catalysed by phosphopantothenoylcysteine decarboxylase / phosphopantothenate---cysteine ligase: LF65_01266.
4) Pantetheine 4'-phosphate <=> Dephospho-CoA. ATP + Pantetheine 4'-phosphate <=> Diphosphate + Dephospho-CoA (R03035, EC 2.7.7.3). Catalysed by pantetheine-phosphate adenylyltransferase: coaD (LF65_01285).
5) Dephospho-CoA <=> CoA. ATP + Dephospho-CoA <=> ADP + CoA (R00130, EC 2.7.1.24). Catalysed by dephospho-CoA kinase: LF65_00883.

[Galacturonate degradation, bacteria, galacturonate => pyruvate + glyceraldehyde-3P (module M00631, complete in this genome)]
1) D-Galacturonate <=> D-Tagaturonate (R01983, EC 5.3.1.12). Catalysed by glucuronate isomerase: LF65_01681, LF65_01992, LF65_04592, LF65_05194.
2) D-Tagaturonate <=> D-Altronate. D-Altronate + NAD+ <=> D-Tagaturonate + NADH + H+ (R02555, EC 1.1.1.58). Catalysed by tagaturonate reductase: LF65_01993, LF65_01998.
3) D-Altronate <=> 2-Dehydro-3-deoxy-D-gluconate. D-Altronate <=> 2-Dehydro-3-deoxy-D-gluconate + H2O (R01540, EC 4.2.1.7). Catalysed by altronate hydrolase: LF65_01999.
4) 2-Dehydro-3-deoxy-D-gluconate <=> 2-Dehydro-3-deoxy-6-phospho-D-gluconate. Reaction R01541 (LF65_00528, LF65_01997, LF65_06890), as in step 4 of module M00061.
5) 2-Dehydro-3-deoxy-6-phospho-D-gluconate <=> Pyruvate + D-Glyceraldehyde 3-phosphate. Reaction R05605 (LF65_00529, LF65_01996, LF65_02490, LF65_03599, LF65_03623), as in step 5 of module M00061.

[UDP-ManNAc3NAcA biosynthesis, UDP-GlcNAc => UDP-ManNAc3NAcA (module M01035, complete in this genome)]
1) UDP-N-acetyl-alpha-D-glucosamine <=> UDP-N-acetyl-2-amino-2-deoxy-D-glucuronate. UDP-N-acetyl-alpha-D-glucosamine + 2 NAD+ + H2O <=> UDP-N-acetyl-2-amino-2-deoxy-D-glucuronate + 2 NADH + 2 H+ (R00421, EC 1.1.1.136). Catalysed by UDP-N-acetyl-D-glucosamine dehydrogenase: LF65_05246, LF65_05485.
2) UDP-N-acetyl-2-amino-2-deoxy-D-glucuronate <=> UDP-2-acetamido-2-deoxy-alpha-D-ribo-hex-3-uluronate. UDP-N-acetyl-2-amino-2-deoxy-D-glucuronate + NAD+ <=> UDP-2-acetamido-2-deoxy-alpha-D-ribo-hex-3-uluronate + NADH + H+ (R10140, EC 1.1.1.335). Catalysed by UDP-N-acetyl-2-amino-2-deoxyglucuronate dehydrogenase: LF65_05162.
3) UDP-2-acetamido-2-deoxy-alpha-D-ribo-hex-3-uluronate <=> UDP-2-acetamido-3-amino-2,3-dideoxy-alpha-D-glucuronate. UDP-2-acetamido-2-deoxy-alpha-D-ribo-hex-3-uluronate + L-Glutamate <=> UDP-2-acetamido-3-amino-2,3-dideoxy-alpha-D-glucuronate + 2-Oxoglutarate (R10141, EC 2.6.1.98). Catalysed by UDP-2-acetamido-2-deoxy-ribo-hexuluronate aminotransferase: LF65_02497.
4) UDP-2-acetamido-3-amino-2,3-dideoxy-alpha-D-glucuronate <=> UDP-2,3-diacetamido-2,3-dideoxy-alpha-D-glucuronate. Acetyl-CoA + UDP-2-acetamido-3-amino-2,3-dideoxy-alpha-D-glucuronate <=> CoA + UDP-2,3-diacetamido-2,3-dideoxy-alpha-D-glucuronate (R10100, EC 2.3.1.201). Catalysed by UDP-2-acetamido-3-amino-2,3-dideoxy-glucuronate N-acetyltransferase: LF65_05486.
5) UDP-2,3-diacetamido-2,3-dideoxy-alpha-D-glucuronate <=> UDP-2,3-diacetamido-2,3-dideoxy-alpha-D-mannuronate (R09600, EC 5.1.3.23). Catalysed by UDP-GlcNAc3NAcA epimerase: LF65_05170.

[Adenine ribonucleotide biosynthesis, IMP => ADP,ATP (module M00049, complete in this genome)]
1) IMP <=> N6-(1,2-Dicarboxyethyl)-AMP. GTP + IMP + L-Aspartate <=> GDP + Orthophosphate + N6-(1,2-Dicarboxyethyl)-AMP (R01135, EC 6.3.4.4). Catalysed by adenylosuccinate synthase: LF65_02391, LF65_05754.
2) N6-(1,2-Dicarboxyethyl)-AMP <=> AMP. N6-(1,2-Dicarboxyethyl)-AMP <=> Fumarate + AMP (R01083, EC 4.3.2.2). Catalysed by adenylosuccinate lyase: LF65_01347.
3) AMP <=> ADP. ATP + AMP <=> 2 ADP (R00127, EC 2.7.4.3). Catalysed by adenylate kinase: LF65_00209.
4) ADP <=> ATP. ATP + NDP <=> ADP + Nucleoside triphosphate (R00331, EC 2.7.4.6). Catalysed by nucleoside-diphosphate kinase: LF65_04751.

[C1-unit interconversion, prokaryotes (module M00140, complete in this genome)]
1) Tetrahydrofolate <=> 5,10-Methylenetetrahydrofolate. 5,10-Methylenetetrahydrofolate + Glycine + H2O <=> Tetrahydrofolate + L-Serine (R00945, EC 2.1.2.1). Catalysed by glycine hydroxymethyltransferase: LF65_02028.
2) 5,10-Methylenetetrahydrofolate <=> 5,10-Methenyltetrahydrofolate. 5,10-Methylenetetrahydrofolate + NADP+ <=> 5,10-Methenyltetrahydrofolate + NADPH (R01220, EC 1.5.1.5). Catalysed by methylenetetrahydrofolate dehydrogenase (NADP+) / methenyltetrahydrofolate cyclohydrolase: LF65_01841.
3) 5,10-Methenyltetrahydrofolate <=> 10-Formyltetrahydrofolate. 5,10-Methenyltetrahydrofolate + H2O <=> 10-Formyltetrahydrofolate + H+ (R01655, EC 3.5.4.9). Catalysed by methylenetetrahydrofolate dehydrogenase (NADP+) / methenyltetrahydrofolate cyclohydrolase: LF65_01841; methenyltetrahydrofolate cyclohydrolase: LF65_01042.
4) 10-Formyltetrahydrofolate <=> Tetrahydrofolate. Tetrahydrofolate + Formate + ATP <=> ADP + Orthophosphate + 10-Formyltetrahydrofolate (R00943, EC 6.3.4.3). Catalysed by formate--tetrahydrofolate ligase: LF65_00128.

[Formaldehyde assimilation, ribulose monophosphate pathway (module M00345, complete in this genome)]
1) D-Ribulose 5-phosphate + Formaldehyde <=> D-arabino-Hex-3-ulose 6-phosphate (R05338, EC 4.1.2.43). Catalysed by 3-hexulose-6-phosphate synthase: LF65_06885.
2) D-arabino-Hex-3-ulose 6-phosphate <=> D-Fructose 6-phosphate (R05339, EC 5.3.1.27). Catalysed by 6-phospho-3-hexuloisomerase: LF65_06880.
3) D-Fructose 6-phosphate <=> D-Fructose 1,6-bisphosphate. Reaction R00756 (LF65_05456, LF65_00655, LF65_01050), as in step 3 of module M00001.
4) D-Fructose 1,6-bisphosphate <=> D-Glyceraldehyde 3-phosphate. Reaction R01068 (LF65_03419, LF65_01611, LF65_01619, LF65_02063, LF65_02778, LF65_02779, LF65_05079), as in step 4 of module M00001.

[Galactose degradation, Leloir pathway, galactose => alpha-D-glucose-1P (module M00632, complete in this genome)]
1) D-Galactose <=> alpha-D-Galactose (R10619, EC 5.1.3.3). Catalysed by aldose 1-epimerase: LF65_05000.
2) alpha-D-Galactose <=> alpha-D-Galactose 1-phosphate. ATP + alpha-D-Galactose <=> ADP + alpha-D-Galactose 1-phosphate (R01092, EC 2.7.1.6). Catalysed by galactokinase: LF65_04955.
3) alpha-D-Galactose 1-phosphate + UDP-glucose <=> UDP-alpha-D-galactose + D-Glucose 1-phosphate. UDP-glucose + alpha-D-Galactose 1-phosphate <=> D-Glucose 1-phosphate + UDP-alpha-D-galactose (R00955, EC 2.7.7.12). Catalysed by UDPglucose--hexose-1-phosphate uridylyltransferase: LF65_04957.
4) UDP-alpha-D-galactose <=> UDP-glucose. UDP-glucose <=> UDP-alpha-D-galactose (R00291, EC 5.1.3.2). Catalysed by UDP-glucose 4-epimerase: LF65_02936, LF65_04956.

[Leucine biosynthesis, 2-oxoisovalerate => 2-oxoisocaproate (module M00432, complete in this genome)]
1) 3-Methyl-2-oxobutanoic acid + Acetyl-CoA <=> alpha-Isopropylmalate. alpha-Isopropylmalate + CoA <=> Acetyl-CoA + 3-Methyl-2-oxobutanoic acid + H2O (R01213, EC 2.3.3.13). Catalysed by 2-isopropylmalate synthase: LF65_00252, LF65_02459.
2) alpha-Isopropylmalate => (2R,3S)-3-Isopropylmalate. alpha-Isopropylmalate <=> 2-Isopropylmaleate + H2O (R03968, EC 4.2.1.33). Catalysed by 3-isopropylmalate/(R)-2-methylmalate dehydratase large subunit: LF65_00253; 3-isopropylmalate/(R)-2-methylmalate dehydratase small subunit: leuD (LF65_00254). Then: (2R,3S)-3-Isopropylmalate <=> 2-Isopropylmaleate + H2O (R04001, EC 4.2.1.33). Catalysed by 3-isopropylmalate/(R)-2-methylmalate dehydratase large subunit: LF65_00253; 3-isopropylmalate/(R)-2-methylmalate dehydratase small subunit: leuD.
3) (2R,3S)-3-Isopropylmalate <=> 4-Methyl-2-oxopentanoate. (2R,3S)-3-Isopropylmalate + NAD+ <=> (2S)-2-Isopropyl-3-oxosuccinate + NADH + H+ (R04426, EC 1.1.1.85). Catalysed by 3-isopropylmalate dehydrogenase: LF65_00255. Then: 4-Methyl-2-oxopentanoate + CO2 <=> (2S)-2-Isopropyl-3-oxosuccinate (R01652). Non-enzymatic.

[Fatty acid biosynthesis, initiation (module M00082, complete in this genome)]
1) Acetyl-CoA <=> Malonyl-CoA. ATP + Acetyl-CoA + HCO3- <=> ADP + Orthophosphate + Malonyl-CoA (R00742, EC 6.4.1.2). Catalysed by acetyl-CoA carboxylase, biotin carboxylase subunit: LF65_01131, LF65_02721; acetyl-CoA carboxylase carboxyl transferase subunit alpha: LF65_01133; acetyl-CoA carboxylase carboxyl transferase subunit beta: LF65_01132; acetyl-CoA carboxylase biotin carboxyl carrier protein: LF65_01129, LF65_02720.
2) Malonyl-CoA <=> Malonyl-[acyl-carrier protein]. Malonyl-CoA + Acyl-carrier protein <=> CoA + Malonyl-[acyl-carrier protein] (R01626, EC 2.3.1.39). Catalysed by [acyl-carrier-protein] S-malonyltransferase: LF65_01126.
3) From the substrate of step 1: Acetyl-CoA <=> Acetyl-[acyl-carrier protein]. Reaction R01624. No gene is listed for this step.
4) Acetyl-[acyl-carrier protein] + Malonyl-[acyl-carrier protein] <=> Acetoacetyl-[acp]. Reaction R04355 (LF65_01128, LF65_04489), as in step 1 of module M00083.
  Alternative to steps 3-4: Acetyl-CoA + Malonyl-[acyl-carrier protein] <=> Acetoacetyl-[acp]. Acetyl-CoA + Malonyl-[acyl-carrier protein] <=> Acetoacetyl-[acp] + CoA + CO2 (R10707, EC 2.3.1.180). Catalysed by 3-oxoacyl-[acyl-carrier-protein] synthase III: LF65_01124, LF65_04537.

[dTDP-L-Rha biosynthesis, Glc-1P => dTDP-L-Rha (module M00793, complete in this genome)]
1) D-Glucose 1-phosphate <=> dTDP-glucose. dTTP + D-Glucose 1-phosphate <=> Diphosphate + dTDP-glucose (R02328, EC 2.7.7.24). Catalysed by glucose-1-phosphate thymidylyltransferase: LF65_01147, LF65_01186, LF65_02907.
2) dTDP-glucose <=> dTDP-4-oxo-6-deoxy-D-glucose. dTDP-glucose <=> dTDP-4-oxo-6-deoxy-D-glucose + H2O (R06513, EC 4.2.1.46). Catalysed by dTDP-glucose 4,6-dehydratase: LF65_01150, LF65_01189, LF65_02933.
3) dTDP-4-oxo-6-deoxy-D-glucose <=> dTDP-4-dehydro-beta-L-rhamnose (R06514, EC 5.1.3.13). Catalysed by dTDP-4-dehydrorhamnose 3,5-epimerase: LF65_01148, LF65_01187, LF65_02908, LF65_02939.
4) dTDP-4-dehydro-beta-L-rhamnose <=> dTDP-L-rhamnose. dTDP-L-rhamnose + NADP+ <=> dTDP-4-dehydro-beta-L-rhamnose + NADPH + H+ (R02777, EC 1.1.1.133). Catalysed by dTDP-4-dehydrorhamnose reductase: LF65_01149, LF65_01188, LF65_02932.

[Glycogen biosynthesis, glucose-1P => glycogen/starch (module M00854, complete in this genome)]
1) D-Glucose 1-phosphate <=> UDP-glucose. UTP + D-Glucose 1-phosphate <=> Diphosphate + UDP-glucose (R00289, EC 2.7.7.9). Catalysed by UTP--glucose-1-phosphate uridylyltransferase: LF65_01159, LF65_01213, LF65_01867, LF65_05161.
2) UDP-glucose <=> Amylose. Reaction R00292. No gene is listed for this step.
3) From the substrate of step 1: D-Glucose 1-phosphate <=> ADP-glucose. ATP + D-Glucose 1-phosphate <=> Diphosphate + ADP-glucose (R00948, EC 2.7.7.27). Catalysed by glucose-1-phosphate adenylyltransferase: LF65_07035, glgC (LF65_07040).
4) ADP-glucose <=> Amylose. ADP-glucose + Amylose <=> ADP + Amylose (R02421, EC 2.4.1.21). Catalysed by starch synthase: LF65_07055.
5) Amylose <=> Starch (R02110, EC 2.4.1.18). Catalysed by 1,4-alpha-glucan branching enzyme: LF65_07060.

[Thiamine salvage pathway, HMP/HET => TMP (module M00899, complete in this genome)]
1) 5-(2-Hydroxyethyl)-4-methylthiazole <=> 4-Methyl-5-(2-phosphooxyethyl)thiazole. ATP + 5-(2-Hydroxyethyl)-4-methylthiazole <=> ADP + 4-Methyl-5-(2-phosphooxyethyl)thiazole (R04448, EC 2.7.1.50). Catalysed by hydroxyethylthiazole kinase: LF65_05021.
2) New starting compound: 4-Amino-5-hydroxymethyl-2-methylpyrimidine <=> 4-Amino-2-methyl-5-(phosphooxymethyl)pyrimidine. ATP + 4-Amino-5-hydroxymethyl-2-methylpyrimidine <=> ADP + 4-Amino-2-methyl-5-(phosphooxymethyl)pyrimidine (R03471, EC 2.7.1.49). Catalysed by hydroxymethylpyrimidine/phosphomethylpyrimidine kinase: LF65_05023.
3) 4-Amino-2-methyl-5-(phosphooxymethyl)pyrimidine <=> 4-Amino-5-hydroxymethyl-2-methylpyrimidine diphosphate. ATP + 4-Amino-2-methyl-5-(phosphooxymethyl)pyrimidine <=> ADP + 4-Amino-5-hydroxymethyl-2-methylpyrimidine diphosphate (R04509, EC 2.7.4.7). Catalysed by hydroxymethylpyrimidine/phosphomethylpyrimidine kinase: LF65_05023.
4) 4-Amino-5-hydroxymethyl-2-methylpyrimidine diphosphate + 4-Methyl-5-(2-phosphooxyethyl)thiazole <=> Thiamin monophosphate. 4-Amino-5-hydroxymethyl-2-methylpyrimidine diphosphate + 4-Methyl-5-(2-phosphooxyethyl)thiazole <=> Diphosphate + Thiamin monophosphate (R03223, EC 2.5.1.3). Catalysed by thiamine-phosphate pyrophosphorylase: LF65_05020.

[Serine biosynthesis, glycerate-3P => serine (module M00020, complete in this genome)]
1) 3-Phospho-D-glycerate <=> 3-Phosphonooxypyruvate. 3-Phospho-D-glycerate + NAD+ <=> 3-Phosphonooxypyruvate + NADH + H+ (R01513, EC 1.1.1.95). Catalysed by D-3-phosphoglycerate dehydrogenase / 2-oxoglutarate reductase: LF65_05553.
2) 3-Phosphonooxypyruvate <=> O-Phospho-L-serine. O-Phospho-L-serine + 2-Oxoglutarate <=> 3-Phosphonooxypyruvate + L-Glutamate (R04173, EC 2.6.1.52). Catalysed by phosphoserine aminotransferase: LF65_00080.
3) O-Phospho-L-serine <=> L-Serine. O-Phospho-L-serine + H2O <=> L-Serine + Orthophosphate (R00582, EC 3.1.3.3). Catalysed by phosphoserine phosphatase: LF65_01860.

[C10-C20 isoprenoid biosynthesis, bacteria (module M00364, complete in this genome)]
1) Dimethylallyl diphosphate + Isopentenyl diphosphate <=> Geranyl diphosphate. Dimethylallyl diphosphate + Isopentenyl diphosphate <=> Diphosphate + Geranyl diphosphate (R01658, EC 2.5.1.1). Catalysed by geranylgeranyl diphosphate synthase, type II: LF65_01844.
2) Geranyl diphosphate + Isopentenyl diphosphate <=> trans,trans-Farnesyl diphosphate. Geranyl diphosphate + Isopentenyl diphosphate <=> Diphosphate + trans,trans-Farnesyl diphosphate (R02003, EC 2.5.1.10). Catalysed by geranylgeranyl diphosphate synthase, type II: LF65_01844.
3) trans,trans-Farnesyl diphosphate + Isopentenyl diphosphate <=> Geranylgeranyl diphosphate. trans,trans-Farnesyl diphosphate + Isopentenyl diphosphate <=> Diphosphate + Geranylgeranyl diphosphate (R02061, EC 2.5.1.29). Catalysed by geranylgeranyl diphosphate synthase, type II: LF65_01844.

[Proline biosynthesis, glutamate => proline (module M00015, complete in this genome)]
1) L-Glutamate <=> L-Glutamyl 5-phosphate. ATP + L-Glutamate <=> ADP + L-Glutamyl 5-phosphate (R00239, EC 2.7.2.11). Catalysed by glutamate 5-kinase: LF65_00024.
2) L-Glutamyl 5-phosphate <=> L-Glutamate 5-semialdehyde. L-Glutamate 5-semialdehyde + Orthophosphate + NADP+ <=> L-Glutamyl 5-phosphate + NADPH + H+ (R03313, EC 1.2.1.41). Catalysed by glutamate-5-semialdehyde dehydrogenase: proA (LF65_00025).
3) L-Glutamate 5-semialdehyde <=> (S)-1-Pyrroline-5-carboxylate. L-Glutamate 5-semialdehyde <=> (S)-1-Pyrroline-5-carboxylate + H2O (R03314). Non-enzymatic.
4) (S)-1-Pyrroline-5-carboxylate <=> L-Proline. L-Proline + NADP+ <=> (S)-1-Pyrroline-5-carboxylate + NADPH + H+ (R01251, EC 1.5.1.2). Catalysed by pyrroline-5-carboxylate reductase: LF65_05757.
